guanine and guanosine salvage II in Phycisphaera mikurensis
Subsystem of Phycisphaera-mikurensis (paromita98/RECONSTRUCTION-OF-GENOME-SCALE-METABOLIC-MODEL), a genome-scale metabolic model of Phycisphaera mikurensis. It holds 19 reactions.

reaction | equation | compartment | EC | gene rule | PMID
rxn00927_c0: Adenosine ribohydrolase | H2O + Adenosine → Adenine + D-Ribose | cytosol | 3.2.2.1 | - | -
rxn01545_c0: Xanthosine ribohydrolase | H2O + Xanthosine ⇌ D-Ribose + XAN | cytosol | 3.2.2.1 | - | -
rxn01683_c0: N-D-ribosylpurine ribohydrolase | H2O + Nebularine ⇌ D-Ribose + Purine | cytosol | 3.2.2.1 | - | -
rxn15319_c0: N-D-ribosylpurine ribohydrolase | H2O + Nebularine ⇌ Purine + beta-D-Ribofuranose | cytosol | 3.2.2.1 | - | -
rxn15162_c0: Adenosine ribohydrolase | H2O + Adenosine ⇌ Adenine + beta-D-Ribofuranose | cytosol | 3.2.2.1 | - | -
rxn00139_c0: AMP:diphosphate phospho-D-ribosyltransferase | Adenine + PRPP → H+ + AMP + PPi | cytosol | 2.4.2.8 | - | -
rxn15229_c0: Guanosine ribohydrolase | H2O + Guanosine ⇌ Guanine + beta-D-Ribofuranose | cytosol | 3.2.2.1 | - | -
rxn00915_c0: GMP:diphosphate 5-phospho-alpha-D-ribosyltransferase | PRPP + Guanine → H+ + PPi + GMP | cytosol | 2.4.2.8 | - | -
rxn15248_c0: Inosine ribohydrolase | H2O + Inosine ⇌ HYXN + beta-D-Ribofuranose | cytosol | 3.2.2.1 | - | -
rxn00836_c0: IMP:diphosphate phospho-D-ribosyltransferase | PRPP + HYXN → H+ + PPi + IMP | cytosol | 2.4.2.8 | - | -
rxn15307_c0: Xanthosine ribohydrolase | H2O + Xanthosine ⇌ XAN + beta-D-Ribofuranose | cytosol | 3.2.2.1 | - | -
rxn01544_c0: XMP:pyrophosphate phosphoribosyltransferase | PRPP + XAN → H+ + PPi + XMP | cytosol | 2.4.2.8 | - | -
rxn00942_c0: N-Ribosylnicotinamide ribohydrolase | H2O + N-Ribosylnicotinamide → H+ + D-Ribose + Nicotinamide | cytosol | 3.2.2.1 | - | -
rxn01226_c0: Guanosine ribohydrolase | H2O + Guanosine → D-Ribose + Guanine | cytosol | 3.2.2.1 | - | -
rxn01299_c0: Inosine ribohydrolase | H2O + Inosine → D-Ribose + HYXN | cytosol | 3.2.2.1 | - | -
rxn11765_c0: 6-thioinosine 5'-monophosphate:diphosphate phospho-D-ribosyltransferase | PRPP + Mercaptopurine ⇌ PPi + 6-Thioinosine 5'-monophosphate | cytosol | 2.4.2.8 | - | -
rxn11766_c0: 6-methylthiopurine 5'-monophosphate ribonucleotide:diphosphate phospho-D-ribosyltransferase | PRPP + 6-Methylmercaptopurine → PPi + 6-Methylthioinosine-5'-monophosphate | cytosol | 2.4.2.8 | - | -
rxn11773_c0: 6-thioguanosine monophosphate:diphosphate phospho-D-ribosyltransferase | PRPP + Thioguanine ⇌ PPi + 6-Thioguanosine monophosphate | cytosol | 2.4.2.8 | - | -
rxn15165_c0: N-ribosylnicotinamide ribohydrolase | H2O + N-Ribosylnicotinamide → H+ + Nicotinamide + beta-D-Ribofuranose | cytosol | 3.2.2.1 | - | -